Phosphonate and phosphinate metabolism in [Ruminococcus] lactaris (metagenomic species pangenome msp_0250)
Subsystem of Gut microbiome atlas model msp_0250, a genome-scale metabolic model of [Ruminococcus] lactaris (metagenomic species pangenome msp_0250). It holds 3 reactions.
The model file names no subsystems; reactions are grouped by the subsystem or pathway that their identifiers have in BiGG, VMH, KEGG or MetaCyc, so a group may be only a fragment of its pathway.

1. CTP:choline-phosphate cytidylyltransferase (rxn01885), EC 2.7.7.15
   CTP + H+ + 2-Trimethylaminoethylphosphonate <-> PPi + CMP-2-trimethylaminoethylphosphonate  (cytosol)

2. (2-Aminoethyl)phosphonate:pyruvate aminotransferase (rxn02900), EC 2.6.1.37
   Pyruvate + Ciliatine <-> L-Alanine + Phosphonoacetaldehyde  (cytosol)

3. acetyl-CoA:demethylphosphinothricin N-acetyltransferase (rxn14043), EC 2.3.1.-, 2.3.1.183
   Acetyl-CoA + Demethylphosphinothricin <-> CoA + N-Adpt  (cytosol)